One subsystem of Rectum.out.p_ctg.gfa.seq.fa.len.linear.fa.bin.721 (ParkinsonLab/ChickenGIT_modeling), a genome-scale metabolic model of an organism or community that the file does not name: 3 reactions and 1 gene.

reaction | equation | compartment | EC | gene rule | PMID
5,6-Dihydrouracil:NADP+ oxidoreductase | NADP + Hydrouracil ⇌ H+ + NADPH + Uracil | cytosol | 1.3.1.2 | sequence_2_554578_555897 | -
5,6-Dihydrothymine:NADP+ oxidoreductase | NADP + Dihydrothymine ⇌ H+ + NADPH + Thymine | cytosol | 1.3.1.2 | sequence_2_554578_555897 | -
5,6-dihydro-5-fluorouracil:NADP+ 5-oxidoreductase | H+ + NADPH + 5-FU ⇌ NADP + 5-Fluorodihydrouracil | cytosol | 1.3.1.2 | sequence_2_554578_555897 | -

Subsystem: uracil degradation I (reductive)